Lysine metabolism in Eubacterium hallii DSM 3353
Subsystem of AGORA2 Eubacterium hallii DSM 3353, a genome-scale metabolic model of Eubacterium hallii DSM 3353, version 2.01. It holds 11 reactions and 11 genes.

1. 4-hydroxy-tetrahydrodipicolinate synthase
   L-Aspartate 4-semialdehyde + Pyruvate <=> 4-hydroxy-tetrahydrodipicolinate + H2O + H+  (cytosol)
   Genes: 411469.3.2479.peg

2. 4-hydroxy-tetrahydrodipicolinate reductase
   4-hydroxy-tetrahydrodipicolinate + H+ + NADH <=> H2O + NAD+ + 2,3,4,5-Tetrahydrodipicolinate  (cytosol)
   Genes: 411469.3.2480.peg

3. L,L-diaminopimelate aminotransferase, EC 2.6.1.83
   LL-2,6-Diaminoheptanedioate + 2-Oxoglutarate <=> L-glutamate + H2O + H+ + 2,3,4,5-Tetrahydrodipicolinate  (cytosol)
   Genes: 411469.3.peg.2389

4. Acetyl-L,L-diaminopimelate aminotransferase, EC 2.6.1.-
   2-Oxoglutarate + N6-Acetyl-LL-2,6-diaminoheptanedioate <=> N Acetyl L 2 amino 6 oxopimelate + L-glutamate  (cytosol)
   Genes: 411469.3.2445.peg

5. succinyldiaminopimelate transaminase, EC 2.6.1.17
   2-Oxoglutarate + N-Succinyl-LL-2,6-diaminoheptanedioate <=> L-glutamate + N-Succinyl-2-L-amino-6-oxoheptanedioate  (cytosol)
   Genes: 411469.3.1618_8.peg

6. N-acetyl-L,L-diaminopimelate deacetylase, EC 3.5.1.47
   H2O + N6-Acetyl-LL-2,6-diaminoheptanedioate <=> LL-2,6-Diaminoheptanedioate + Acetate  (cytosol)
   Genes: 411469.3.2388_17.peg

7. diaminopimelate epimerase, EC 5.1.1.7
   LL-2,6-Diaminoheptanedioate <=> meso-2,6-Diaminoheptanedioate  (cytosol)
   Genes: 411469.3.2497.peg

8. dihydrodipicolinate synthase, EC 4.3.3.7
   L-Aspartate 4-semialdehyde + Pyruvate => 2,3-Dihydrodipicolinate + 2 H2O + H+  (cytosol)
   Genes: 411469.3.peg.2479

9. dihydrodipicolinate reductase (NADPH), EC 1.3.1.26
   2,3-Dihydrodipicolinate + H+ + NADPH => NADP+ + 2,3,4,5-Tetrahydrodipicolinate  (cytosol)
   Genes: 411469.3.peg.2480

10. L-2-Amino-6-oxopimelate conversion to 2,3,4,5-Tetrahydrodipicolinate (spontaneous)
   L-2-Amino-6-oxopimelate => H2O + H+ + 2,3,4,5-Tetrahydrodipicolinate  (cytosol)
   Genes: 411469.3.2389_12.peg

11. lysine decarboxylase, EC 4.1.1.18
   H+ + L-lysine => 1,5-Diaminopentane + CO2  (cytosol)
   Genes: 411469.3.peg.526

Genes: 411469.3.peg.2389, 411469.3.2480.peg, 411469.3.2479.peg, 411469.3.2445.peg, 411469.3.2388_17.peg, 411469.3.2497.peg, 411469.3.peg.2480, 411469.3.peg.2479, 411469.3.2389_12.peg, 411469.3.peg.526, 411469.3.1618_8.peg